# Phospholipid Biosynthesis CL(15:0cycw5/19:0cycw7/18:1(9Z)/19:0cycw7) (SMP0121524, PW122832)

Organism: Pseudomonas aeruginosa
Category: Metabolite Pathway / Metabolic
Propagated by homology from SMP0001213

## Description
Phospholipids are membrane components in P. aeruginosa. All phospholipids contain sn-glycerol-3-phosphate esterified with fatty acids at the sn-1 and sn-2 positions. The reaction starts from a glycerone phosphate (dihydroxyacetone phosphate) produced in glycolysis. The glycerone phosphate is transformed into an sn-glycerol 3-phosphate (glycerol 3 phosphate) by NADPH-driven glycerol-3-phosphate dehydrogenase. sn-Glycerol 3-phosphate is transformed to a 1-acyl-sn-glycerol 3-phosphate (lysophosphatidic acid). This can be achieved by an sn-glycerol-3-phosphate acyltransferase that interacts either with a long-chain acyl-CoA or with an acyl-[acp]. The 1-acyl-sn-glycerol 3-phosphate is transformed into a 1,2-diacyl-sn-glycerol 3-phosphate (phosphatidic acid) through a 1-acylglycerol-3-phosphate O-acyltransferase. This compound is then converted into a CPD-diacylglycerol through a CTP phosphatidate cytididyltransferase. CPD-diacylglycerol can be transformed either into an L-1-phosphatidylserine or an L-1-phosphatidylglycerol-phosphate through a phosphatidylserine synthase or a phosphatidylglycerophosphate synthase, respectively. The L-1-phosphatidylserine transforms into L-1-phosphatidylethanolamine through a phosphatidylserine decarboxylase. On the other hand, L-1-phosphatidylglycerol-phosphate gets transformed into an L-1-phosphatidyl-glycerol through a phosphatidylglycerophosphatase. These 2 products combine to produce a cardiolipin and an ethanolamine. The L-1 phosphatidyl-glycerol can also interact with cardiolipin synthase resulting in a glycerol and a cardiolipin.

## Reactions and transport
1. Dihydroxyacetone phosphate + Hydrogen Ion + NADPH => NADP + Glycerol 3-phosphate; enzyme: glycerol-3-phosphate dehydrogenase (aerobic); EC 1.1.1.94
2. Glycerol 3-phosphate + 9,10-Methylenetetradecanoyl-CoA => Coenzyme A + LPA(15:0cycw5/0:0); enzyme: Glycerol-3-phosphate acyltransferase (plsB)
3. LPA(15:0cycw5/0:0) + 11,12-Methyleneoctadecanoyl-CoA => Coenzyme A + PA(15:0cycw5/19:0cycw7)
4. Cytidine triphosphate + Hydrogen Ion + PA(15:0cycw5/19:0cycw7) => CDP-DG(15:0cycw5/19:0cycw7) + Pyrophosphate
5. CDP-DG(15:0cycw5/19:0cycw7) + L-Serine => Cytidine monophosphate + Hydrogen Ion + PS(15:0cycw5/19:0cycw7)
6. Hydrogen Ion + PS(15:0cycw5/19:0cycw7) => PE(15:0cycw5/19:0cycw7) + Carbon dioxide; enzyme: Phosphatidylserine decarboxylase proenzyme (psd)
7. LPA(15:0cycw5/0:0) + acyl-[acp] => a holo-[acyl-carrier protein] + PA(15:0cycw5/19:0cycw7); EC 2.3.1.51
8. acyl-[acp] + Glycerol 3-phosphate => a holo-[acyl-carrier protein] + LPA(15:0cycw5/0:0); enzyme: Glycerol-3-phosphate acyltransferase (plsB); EC 2.3.1.15
9. CDP-DG(18:1(9Z)/19:0cycw7) + Glycerol 3-phosphate => Cytidine monophosphate + Hydrogen Ion + PGP(18:1(9Z)/19:0cycw7); EC 2.7.8.5
10. Water + PGP(18:1(9Z)/19:0cycw7) => PG(18:1(9Z)/19:0cycw7) + Phosphate; enzyme: phosphatidylglycerophosphatase
11. PG(18:1(9Z)/19:0cycw7) + PG(15:0cycw5/19:0cycw7) => Glycerol + CL(15:0cycw5/19:0cycw7/18:1(9Z)/19:0cycw7); enzyme: cardiolipin synthase (clsA); EC 2.7.8.-
12. PG(18:1(9Z)/19:0cycw7) + PE(15:0cycw5/19:0cycw7) => Ethanolamine + CL(15:0cycw5/19:0cycw7/18:1(9Z)/19:0cycw7)

## Linked pathways
Glycolysis and Pyruvate Dehydrogenase (SMP0000807) via Dihydroxyacetone phosphate

## Proteins
Cardiolipin synthase A (clsA, B7V5T6); acyl-[acp]; Phosphatidylserine decarboxylase proenzyme (psd, A6VD70); Glycerol-3-phosphate acyltransferase (plsB, B7V2U0)

## Metabolites
11,12-Methyleneoctadecanoyl-CoA; 9,10-Methylenetetradecanoyl-CoA; CDP-DG(15:0cycw5/19:0cycw7); CDP-DG(18:1(9Z)/19:0cycw7); CL(15:0cycw5/19:0cycw7/18:1(9Z)/19:0cycw7); Carbon dioxide; Coenzyme A; Cytidine monophosphate; Cytidine triphosphate; Dihydroxyacetone phosphate; Ethanolamine; Glycerol; Glycerol 3-phosphate; Hydrogen Ion; L-Serine; LPA(15:0cycw5/0:0); NADP; NADPH; PA(15:0cycw5/19:0cycw7); PE(15:0cycw5/19:0cycw7); PG(15:0cycw5/19:0cycw7); PG(18:1(9Z)/19:0cycw7); PGP(18:1(9Z)/19:0cycw7); PS(15:0cycw5/19:0cycw7); Phosphate; Pyrophosphate; Water; a holo-[acyl-carrier protein]

## References
PMID 17038190, PMID 28767643, PMID 8654980, PMID 10984043, PMID 19047519